Cardiolipin Biosynthesis CL(12:0/16:1(11Z)/20:0/22:0) (PW007374)

Organism: Saccharomyces cerevisiae S288C
Source: YMDB

Reactions of these enzymes among the pathway's metabolites:
1. PA(12:0/16:1(11Z)) + Hydrogen Ion + Cytidine triphosphate => Pyrophosphate + CDP-DG(12:0/16:1(11Z)); enzyme: Phosphatidate cytidylyltransferase (CDS1), Phosphatidate cytidylyltransferase, mitochondrial (TAM41)
2. CDP-DG(12:0/16:1(11Z)) + Glycerol 3-phosphate => PGP(16:0/16:0) + Hydrogen Ion + Cytidine monophosphate; enzyme: CDP-diacylglycerol--glycerol-3-phosphate 3-phosphatidyltransferase (PGS1)
3. PGP(16:0/16:0) + water => phosphate + PG(16:0/16:0); enzyme: Phosphatidylglycerophosphatase GEP4, mitochondrial (GEP4)
4. PG(16:0/16:0) + CDP-DG(20:0/22:0) => Cytidine monophosphate + Hydrogen Ion + CL(12:0/16:1(11Z)/20:0/22:0); enzyme: Cardiolipin synthase (CRD1)
5. CL(12:0/16:1(11Z)/20:0/22:0) => 1-MLCL(0:0/16:0/16:0/16:0); enzyme: Cld1p (N1P9W4)
6. 2-MLCL(16:0/16:0/16:0/0:0) => CL(12:0/16:1(11Z)/20:0/22:0); enzyme: Taz1p (N1NWI7)

Proteins:
Probable 1-acyl-sn-glycerol-3-phosphate acyltransferase (SLC1, YDL052C, P33333); Glycerol-3-phosphate O-acyltransferase 1 (GPT1, YBL011W, P32784); Glycerol-3-phosphate O-acyltransferase 2 (GPT2, YKR067W, P36148); Lysophospholipid acyltransferase (ALE1, YOR175C, Q08548); CDP-diacylglycerol--glycerol-3-phosphate 3-phosphatidyltransferase (PGS1, YCL004W, P25578); Phosphatidate cytidylyltransferase (CDS1, YBR029C, P38221); Cardiolipin synthase (CRD1, YDL142C, Q07560); Lipase 5 (TGL5, YOR081C, Q12043); Lipase 4 (TGL4, YKR089C, P36165); Phosphatidylglycerophosphatase GEP4, mitochondrial (GEP4, YHR100C, P38812); Taz1p (N1NWI7); Cld1p (N1P9W4); Mitochondrial distribution and morphology protein 35 (MDM35, YKL053C-A, O60200); Mitochondrial distribution and morphology protein 10 (MDM10, YAL010C, P18409); Maintenance of mitochondrial morphology protein 1 (MMM1, YLL006W, P41800); Mitochondrial distribution and morphology protein 34 (MDM34, YGL219C, P53083); Phosphatidate cytidylyltransferase, mitochondrial (TAM41, YGR046W, P53230); Protein UPS1, mitochondrial (UPS1, YLR193C, Q05776); Lysophosphatidic acid:oleoyl-CoA acyltransferase 1 (LOA1, YPR139C, Q06508); Mitochondrial distribution and morphology protein 12 (MDM12, YOL009C, Q92328)

Metabolites:
Coenzyme A; Glycerol 3-phosphate; Pyrophosphate; LPA(16:0/0:0); Cytidine triphosphate; Palmityl-CoA; Dihydroxyacetone phosphate; Cytidine monophosphate; NADPH; NADP; hexadec-2-enoyl-CoA; palmitoyl-CoA; hydron; water; phosphate; PA(16:0/16:1(9Z)); CL(12:0/16:1(11Z)/20:0/22:0); 1-MLCL(0:0/16:0/16:0/16:0); 2-MLCL(16:0/16:0/16:0/0:0); CDP-DG(12:0/16:1(11Z)); CDP-DG(20:0/22:0); PA(12:0/16:1(11Z)); PGP(16:0/16:0); PG(16:0/16:0); Glycerone phosphate